One subsystem of SRR9205703.asm1 (Gibbons-Lab/2021_microbiome_course_data), a genome-scale metabolic model of an organism or community that the file does not name: 12 reactions and 12 genes.
The model file names no subsystems; reactions are grouped by the subsystem or pathway that their identifiers have in BiGG, VMH, KEGG or MetaCyc, so a group may be only a fragment of its pathway.

- Citrate <-> Isocitrate in the cytosol. Aconitate hydratase (EC 4.2.1.3), encoded by k141_35_27 or (k141_35_26 and k141_35_27).
- Cis-Aconitate + H2O <-> Isocitrate in the cytosol. Aconitase (half-reaction B, Isocitrate hydro-lyase) (EC 4.2.1.3), encoded by k141_35_27.
- Isocitrate + NADP+ <-> 2-Oxoglutarate + CO2 + NADPH in the cytosol. Isocitrate dehydrogenase (NADP) (EC 1.1.1.42), encoded by k141_35_29.
- 2-Oxoglutarate + CoA + NAD+ -> CO2 + NADH + Succinyl-CoA in the cytosol. 2-Oxogluterate dehydrogenase (EC 1.2.1.52, 1.2.4.2, 1.8.1.4, 2.3.1.61), encoded by k141_62_172 or k141_8_1 or (k141_62_172 and k141_8_1).
- 2-Oxoglutarate + CoA + 2 Oxidized ferredoxin -> CO2 + 2 Reduced ferredoxin + H+ + Succinyl-CoA in the cytosol. MNXR84838, encoded by k141_13_261 and k141_13_262.
- Citrate <-> Cis-Aconitate + H2O in the cytosol. Aconitase (half-reaction A, Citrate hydro-lyase) (EC 4.2.1.3), encoded by k141_35_27.
- FADH2 + Fumarate -> FAD + Succinate in the cytosol. FRD (EC 1.3.5.1), encoded by k141_42_295.
- Fumarate + Menaquinol 8 -> Menaquinone 8 + Succinate in the cytosol. Fumarate reductase, encoded by k141_2_105 or k141_42_295 or (k141_2_105 and k141_42_295).
- 2-Demethylmenaquinol 8 + Fumarate -> 2-Demethylmenaquinone 8 + Succinate in the cytosol. Fumarate reductase (EC 1.3.99.1), encoded by k141_2_105 or k141_42_295 or (k141_2_105 and k141_42_295).
- Fumarate + H2O <-> L-Malate in the cytosol. Fumarase (EC 4.2.1.2), encoded by k141_42_214 or k141_62_176.
- L-Malate + NAD+ <-> H+ + NADH + Oxaloacetate in the cytosol. Malate dehydrogenase (EC 1.1.1.299, 1.1.1.37), encoded by k141_42_322.
- FADH2 + Fumarate -> FAD + Succinate in the cytosol. Succinate dehydrogenase (EC 1.3.5.1), encoded by k141_2_105 or k141_42_295.

Genes: k141_35_27, k141_35_26, k141_62_172, k141_8_1, k141_42_295, k141_2_105, k141_42_214, k141_62_176, k141_35_29, k141_13_261, k141_13_262, k141_42_322

Subsystem: Citric Acid Cycle